Clostridium_innocuum_HFG2 (aitorres2/Analysis-of-Metabolic-Interactions-in-a-Synthetic-Consortium-Including-Butyrogenic-Gut-Microbes): L-lysine biosynthesis III
Organism: [Clostridium] innocuum
6 reactions and 4 genes.

1. meso-2,6-diaminoheptanedioate carboxy-lyase (L-lysine-forming) (rxn00313_c0), EC 4.1.1.20
   H+ + meso-2,6-Diaminopimelate => CO2 + L-Lysine  (cytosol)
   Genes: contig_19_86258_87505

2. ATP:L-aspartate 4-phosphotransferase (rxn00337_c0), EC 2.7.2.4
   ATP + L-Aspartate <=> ADP + 4-Phospho-L-aspartate  (cytosol)
   Genes: contig_19_87532_88704

3. L-Aspartate-4-semialdehyde:NADP+ oxidoreductase (phosphorylating) (rxn01643_c0), EC 1.2.1.11
   Phosphate + NADP + L-Aspartate4-semialdehyde <=> H+ + NADPH + 4-Phospho-L-aspartate  (cytosol)
   Genes: contig_53_7136_8131

4. L-Aspartate-4-semialdehyde hydro-lyase (adding pyruvate and cyclizing) (rxn01644_c0), EC 4.3.3.7, 4.2.1.52
   Pyruvate + L-Aspartate4-semialdehyde => H2O + H+ + (2S,4S)-4-Hydroxy-2,3,4,5-tetrahydrodipicolinate  (cytosol)
   Genes: contig_19_89548_90384

5. 2,3,4,5-Tetrahydrodipicolinate:NAD+ oxidoreductase (rxn02928_c0), EC 1.17.1.8, 1.3.1.26
   H+ + NADH + (2S,4S)-4-Hydroxy-2,3,4,5-tetrahydrodipicolinate => H2O + NAD + tetrahydrodipicolinate  (cytosol)

6. 2,3,4,5-Tetrahydrodipicolinate:NADP+ oxidoreductase (rxn02929_c0), EC 1.17.1.8, 1.3.1.26
   H+ + NADPH + (2S,4S)-4-Hydroxy-2,3,4,5-tetrahydrodipicolinate => H2O + NADP + tetrahydrodipicolinate  (cytosol)

Genes: contig_19_86258_87505, contig_19_87532_88704, contig_53_7136_8131, contig_19_89548_90384